One subsystem of I49 (AGStecher/OMM12-Resource), a genome-scale metabolic model of Limosilactobacillus reuteri: 19 reactions and 1 gene.

- CoA + 3-Oxoadipyl-CoA → Acetyl-CoA + Succinyl-CoA in the cytosol. Succinyl-CoA:acetyl-CoA C-acyltransferase (EC 2.3.1.9, 2.3.1.16), encoded by QQR15524_1.
- Acetyl-CoA + Propionyl-CoA ⇌ CoA + 2-Methylacetoacetyl-CoA in the cytosol. acetyl-CoA:propanoyl-CoA 2-C-acetyltransferase (EC 2.3.1.9, 2.3.1.16), encoded by QQR15524_1.
- Acetyl-CoA + Butyryl-CoA ⇌ CoA + 3-Oxohexanoyl-CoA in the cytosol. butanoyl-CoA:acetyl-CoA C-butanoyltransferase (EC 2.3.1.9, 2.3.1.16), encoded by QQR15524_1.
- Acetyl-CoA + Octanoyl-CoA ⇌ CoA + 3-Oxodecanoyl-CoA in the cytosol. Octanoyl-CoA:acetyl-CoA C-acyltransferase (EC 2.3.1.9, 2.3.1.16), encoded by QQR15524_1.
- Acetyl-CoA + Myristoyl-CoA ⇌ CoA + 3-Oxopalmitoyl-CoA in the cytosol. myristoyl-CoA:acetylCoA C-myristoyltransferase (EC 2.3.1.9, 2.3.1.16), encoded by QQR15524_1.
- Acetyl-CoA + Decanoyl-CoA ⇌ CoA + 3-Oxododecanoyl-CoA in the cytosol. Decanoyl-CoA:acetyl-CoA C-acyltransferase (EC 2.3.1.9, 2.3.1.16), encoded by QQR15524_1.
- Acetyl-CoA + Hexanoyl-CoA ⇌ CoA + 3-Oxooctanoyl-CoA in the cytosol. Hexanoyl-CoA:acetyl-CoA C-acyltransferase (EC 2.3.1.9, 2.3.1.16), encoded by QQR15524_1.
- CoA + Benzoyl acetyl-CoA ⇌ H+ + Acetyl-CoA + Benzoyl-CoA in the cytosol. rxn03796 (EC 2.3.1.9, 2.3.1.16), encoded by QQR15524_1.
- Acetyl-CoA + Acyl-CoA ⇌ CoA + 3-Oxoacyl-CoA in the cytosol. Acyl-CoA:acetyl-CoA C-acyltransferase (EC 2.3.1.9, 2.3.1.16), encoded by QQR15524_1.
- Acetyl-CoA + Lauroyl-CoA ⇌ CoA + 3-Oxotetradecanoyl-CoA in the cytosol. Lauroyl-CoA:acetyl-CoA C-acyltransferase (EC 2.3.1.9, 2.3.1.16), encoded by QQR15524_1.
- Acetyl-CoA + OPC6-CoA ⇌ CoA + 3-Oxo-OPC8-CoA in the cytosol. rxn07681 (EC 2.3.1.9, 2.3.1.16), encoded by QQR15524_1.
- Acetyl-CoA + OPC4-CoA ⇌ CoA + 3-Oxo-OPC6-CoA in the cytosol. rxn07685 (EC 2.3.1.9, 2.3.1.16), encoded by QQR15524_1.
- Acetyl-CoA + (+)-7-Isojasmonic acid CoA ⇌ CoA + 3-Oxo-OPC4-CoA in the cytosol. rxn07689 (EC 2.3.1.9, 2.3.1.16), encoded by QQR15524_1.
- Acetyl-CoA + (4Z,7Z,10Z,13Z,16Z,19Z)-Docosahexaenoyl-CoA ⇌ CoA + (6Z,9Z,12Z,15Z,18Z,21Z)-3-Oxotetracosahexa-6,9,12,15,18,21-enoyl-CoA in the cytosol. rxn07727 (EC 2.3.1.9, 2.3.1.16), encoded by QQR15524_1.
- Acetyl-CoA + (4Z,7Z,10Z,13Z,16Z)-Docosapentaenoyl-CoA ⇌ CoA + (6Z,9Z,12Z,15Z,18Z)-3-Oxotetracosapenta-6,9,12,15,18-enoyl-CoA in the cytosol. rxn07743 (EC 2.3.1.9, 2.3.1.16), encoded by QQR15524_1.
- CoA + 7-Methyl-3-oxo-6-octenoyl-CoA ⇌ Acetyl-CoA + 5-Methylhex-4-enoyl-CoA in the cytosol. 7-methyl-3-oxo-6-octenoyl-CoA:acetyl-CoA C-acyltransferase (EC 2.3.1.9, 2.3.1.16), encoded by QQR15524_1.
- CoA + 5-Methyl-3-oxo-4-hexenoyl-CoA ⇌ H+ + Acetyl-CoA + Dimethylacryloyl-CoA in the cytosol. 3-methylcrotonyl-CoA:acetyl-CoA C-acyltransferase (EC 2.3.1.9, 2.3.1.16), encoded by QQR15524_1.
- CoA + 3alpha,7alpha-Dihydroxy-5beta-24-oxocholestanoyl-CoA → Propionyl-CoA + Chenodeoxyglycocholoyl-CoA in the cytosol. acetyl-CoA C-acyltransferase, putative / 3-ketoacyl-CoA thiolase, putative (EC 2.3.1.9, 2.3.1.16), encoded by QQR15524_1.
- CoA + 3-Oxostearoyl-CoA → H+ + Acetyl-CoA + Palmitoyl-CoA in the cytosol. 3-ketoacyl-CoA thiolase (EC 2.3.1.9, 2.3.1.16), encoded by QQR15524_1.

Subsystem: (8E,10E)-dodeca-8,10-dienol biosynthesis